# Aminoacyl-tRNA biosynthesis - Bacillus thuringiensis serovar thuringiensis IS5056
KEGG pathway btht00970
Organism: Bacillus thuringiensis serovar thuringiensis IS5056 (Prokaryotes > Bacteria > Bacilli > Bacillus)
The steps and any description are KEGG's general ones. This genome's genes are matched to them by orthology.
Only part of this genome's gene assignments is listed here.
Class: Genetic Information Processing > Translation

Reactions:
* L-Arginine => L-Arginyl-tRNA(Arg). ATP + L-Arginine + tRNA(Arg) <=> AMP + Diphosphate + L-Arginyl-tRNA(Arg) (R03646, EC 6.1.1.19). Catalysed by arginyl-tRNA synthetase: H175_ch5494.
* L-Lysine => L-Lysyl-tRNA. ATP + L-Lysine + tRNA(Lys) <=> AMP + Diphosphate + L-Lysyl-tRNA (R03658, EC 6.1.1.6). Catalysed by lysyl-tRNA synthetase, class I: H175_ch2565.
* L-Methionine => L-Methionyl-tRNA. ATP + L-Methionine + tRNA(Met) <=> AMP + Diphosphate + L-Methionyl-tRNA (R03659, EC 6.1.1.10). Catalysed by methionyl-tRNA synthetase: H175_ch5177.
* L-Methionyl-tRNA + 10-Formyltetrahydrofolate <=> Tetrahydrofolate + N-Formylmethionyl-tRNA (R03940, EC 2.1.2.9). Catalysed by methionyl-tRNA formyltransferase: H175_ch3926.
* L-Phenylalanine => L-Phenylalanyl-tRNA(Phe). ATP + L-Phenylalanine + tRNA(Phe) <=> AMP + Diphosphate + L-Phenylalanyl-tRNA(Phe) (R03660, EC 6.1.1.20). Catalysed by phenylalanyl-tRNA synthetase beta chain: H175_ch4652.
* L-Threonine => L-Threonyl-tRNA(Thr). ATP + L-Threonine + tRNA(Thr) <=> AMP + Diphosphate + L-Threonyl-tRNA(Thr) (R03663, EC 6.1.1.3). Catalysed by threonyl-tRNA synthetase: H175_ch2319, H175_ch4668.
* L-Valine => L-Valyl-tRNA(Val). ATP + L-Valine + tRNA(Val) <=> AMP + Diphosphate + L-Valyl-tRNA(Val) (R03665, EC 6.1.1.9). Catalysed by valyl-tRNA synthetase: H175_ch4541.

Other genes on the map:
* H175_trna79: tRNA-Asn [K14220]
* H175_trna26: tRNA-Asp [K14221]
* H175_trna55: tRNA-Asp [K14221]
* H175_trna83: tRNA-Asp [K14221]
* H175_trna29: tRNA-Glu [K14224]
* H175_trna69: tRNA-Ile [K14227]
* H175_trna73: tRNA-Phe [K14231]
* H175_trna34: tRNA-Thr [K14234]
* H175_trna08: tRNA-Tyr [K14236]
* H175_trna35: tRNA-Tyr [K14236]
